One subsystem of AGORA2 Helicobacter pylori GAM260BSi, a genome-scale metabolic model of Helicobacter pylori GAM260BSi, version 2.01: 11 reactions and 20 genes.
Reactions are grouped by the subsystem they have in other AGORA2 strains.

- Amide + H2O <=> R total + Ammonium in the cytoplasm. Amide hydrolase, encoded by HMPREF1418_RS08115.
- 2,3-bisphosphonato-D-glycerate(5-) + ATP + H+ <=> ADP + Cyclic 2,3-bisphospho-D-glycerate + phosphate in the cytoplasm. cyclic 2,3-diphosphoglycerate synthase, encoded by HMPREF1418_RS04870.
- L-arginine + Glyceraldehyde 3-phosphate <=> H+ + L-N2-(2-Carboxyethyl)arginine + phosphate in the cytoplasm. D-Glyceraldehyde 3-phosphate phosphatase, encoded by WP_001954849.1 or HMPREF1418_RS07120.
- CO2 + H2O <=> H+ + Bicarbonate in the cytoplasm. Carboxylic Acid Dissociation (EC 4.2.1.1), encoded by HMPREF1418_RS08330 or HMPREF1418_RS09675 or WP_001955076.1.
- tRNA-Containing-N7-Methylguanine + S-Adenosyl-L-homocysteine + H+ <=> tRNA-Guanine + S-Adenosyl-L-methionine in the cytoplasm. S-Adenosyl-L-Methionine:tRNA Guanine N7-Methyltransferase; (EC 2.1.1.33), encoded by WP_001954526.1 or WP_001954738.1 or WP_001954090.1 or WP_001954482.1 or WP_001955105.1 or WP_001954078.1.
- N-Substituted-Aminoacyl-tRNA + H2O => N-Substituted-Amino-Acid + tRNA in the cytoplasm. Aminoacyl-tRNA Aminoacylhydrolase (EC 3.1.1.29), encoded by HMPREF1418_RS08625.
- 2-Hydroxymethylnaphthalene + NAD+ <=> 2-Naphthaldehyde + H+ + NADH in the cytoplasm. alcohol:NAD+ oxidoreductase, encoded by WP_025448665.1 or HMPREF1418_RS09425 or HMPREF1418_RS07965.
- 1-Hydroxymethylnaphthalene + NAD+ <=> 1-Naphthaldehyde + H+ + NADH in the cytoplasm. alcohol:NAD+ oxidoreductase, encoded by HMPREF1418_RS07965 or WP_025448665.1 or HMPREF1418_RS09425.
- Primary alcohol + NAD+ <=> Aldehyde + H+ + NADH in the cytoplasm. primary_alcohol:NAD+ oxidoreductase, encoded by HMPREF1418_RS07965 or WP_025448665.1 or HMPREF1418_RS09425.
- Hydrogen peroxide + methanol => formaldehyde + 2 H2O in the cytoplasm. Peroxidase (Multiple Substrates) (EC 1.11.1.21, 1.11.1.6, 1.11.1.7), encoded by HMPREF1418_RS08490 or WP_000247328.1 or HMPREF1418_RS09275.
- Secondary alcohol + NAD+ <=> H+ + Ketone + NADH in the cytoplasm. Secondary_alcohol:NAD+ oxidoreductase, encoded by WP_025448665.1 or HMPREF1418_RS09425 or HMPREF1418_RS07965.

Subsystem: Miscellaneous